Quinone Biosynthesis in Komagataella phaffii GS115
Subsystem of P. pastoris model iMT1026 v3 (27410/group-assignment-2021-group-8-malonic-acid-in-k-phaffii), a genome-scale metabolic model of Komagataella phaffii GS115. It holds 17 reactions and 9 genes.

1. 3-(4-hydroxyphenyl-)lactate formation (34HPLFM), EC 1.1.1.222, 1.1.1.237
   H+ + NADH + 3-(4-Hydroxyphenyl)pyruvate => NAD+ + 3-(4-Hydroxyphenyl)lactate  (mitochondria)

2. 4-hydroxycinnamate formation (T4HCINNMFM), EC 4.2.1.-
   3-(4-Hydroxyphenyl)lactate => H2O + trans-4-Hydroxycinnamate  (mitochondria)

3. p-coumaroyl-CoA formation (COUCOAFm), EC 6.2.1.12
   ATP + CoA + trans-4-Hydroxycinnamate => Diphosphate + AMP + p-coumaroyl-CoA  (mitochondria)

4. 4-hydroxybenzoyl-CoA formation (4HBZCOAFm)
   H2O + NAD+ + CoA + p-coumaroyl-CoA => H+ + NADH + Acetyl-CoA + 4-hydroxybenzoyl-CoA  (mitochondria)

5. 4-hydroxybenzoate formation (4HBZFm), EC 3.1.2.23
   H2O + 4-hydroxybenzoyl-CoA => H+ + CoA + 4-Hydroxybenzoate  (mitochondria)

6. Hydroxybenzoate octaprenyltransferase, mitochondrial (HBZOPT6m), EC 2.5.1.-
   4-Hydroxybenzoate + all-trans-Hexaprenyl diphosphate => Diphosphate + 3-Hexaprenyl-4-hydroxybenzoate  (mitochondria)
   Genes: PAS_chr3_0291

7. 3-Hexaprenyl-4,5-dihydroxybenzoate hydroxylase, mitochondrial (3OPHB5Hm)
   0.5 Oxygen + 3-Hexaprenyl-4-hydroxybenzoate => 3-Hexaprenyl-4,5-dihydroxybenzoate  (mitochondria)
   Genes: PAS_chr2-2_0303

8. S-adenosyl-L-methionine:3-hexaprenyl-4,5-dihydroxylate O-methyltransferase, mitochondrial (3DH5HPBMTm), EC 2.1.1.114
   S-Adenosyl-L-methionine + 3-Hexaprenyl-4,5-dihydroxybenzoate => H+ + S-Adenosyl-L-homocysteine + 3-Hexaprenyl-4-hydroxy-5-methoxybenzoate  (mitochondria)
   Genes: PAS_chr3_0169

9. 3-Hexaprenyl-4-hydroxy-5-methoxybenzoate decarboxylase, mitochondrial (3HPH5MBDCm), EC 4.1.1
   3-Hexaprenyl-4-hydroxy-5-methoxybenzoate => CO2 + 2-Hexaprenyl-6-methoxyphenol  (mitochondria)

10. 2-Hexaprenyl-6-methoxyphenol monooxygenase, mitochondrial (2HP6MPMOm)
   Oxygen + 2-Hexaprenyl-6-methoxyphenol => H2O + 2-Hexaprenyl-6-methoxy-1,4-benzoquinone  (mitochondria)

11. 2-hexaprenyl-6-methoxy-1,4-benzoquinone methyltransferase, mitochondrial (2HPMBQMTm), EC 2.1.1.201
   S-Adenosyl-L-methionine + 2-Hexaprenyl-6-methoxy-1,4-benzoquinone => H+ + S-Adenosyl-L-homocysteine + 2-Hexaprenyl-3-methyl-6-methoxy-1,4-benzoquinone  (mitochondria)
   Genes: PAS_chr2-1_0615 or PAS_chr2-1_0763 or PAS_chr1-1_0169

12. 2-hexaprenyl-3-methyl-6-methoxy-1,4-benzoquinone monooxygenase, mitochondrial (2HPMMBQMOm), EC 1.14.13.-
   H+ + Oxygen + 2 NADPH + 2-Hexaprenyl-3-methyl-6-methoxy-1,4-benzoquinone => H2O + 2 NADP + 3-demethylubiquinol-6  (mitochondria)
   Genes: PAS_chr1-1_0169 or PAS_chr2-2_0303

13. 2-hexaprenyl-3-methyl-5-hydroxy-6-methoxy-1,4-benzoquinone methyltransferase, mitochondrial (2HMHMBQMTm), EC 2.1.1.114
   S-Adenosyl-L-methionine + 3-demethylubiquinol-6 => Ubiquinol-6 + S-Adenosyl-L-homocysteine  (mitochondria)
   Genes: PAS_chr3_0169

14. Quinolinate Synthase (Eukaryotic) (QUILSYN)
   2-Amino-3-carboxymuconate semialdehyde => H2O + H+ + Quinolinate  (cytosol)

15. trans-pentaprenyltranstransferase, mitochondrial (PPTTm), EC 2.5.1.-
   Isopentenyl diphosphate + All trans Pentaprenyl diphosphate => Diphosphate + all-trans-Hexaprenyl diphosphate  (mitochondria)
   Genes: PAS_chr4_0819

16. geranylgeranyltranstransferase (GGTT), EC 2.5.1.81
   Isopentenyl diphosphate + Geranylgeranyl diphosphate => Diphosphate + All trans Pentaprenyl diphosphate  (cytosol)

17. Chorismate pyruvate lyase (CHRPL), EC 4.1.3.40
   chorismate => Pyruvate + 4-Hydroxybenzoate  (cytosol)
   Genes: PAS_chr2-2_0075 or PAS_chr3_0962